Exchange and demand reactions in Ardenticatena maritima 110S
Subsystem of EMBL GEMs Ardenticatena maritima 110S, a genome-scale metabolic model of Ardenticatena maritima 110S. It holds 122 reactions.

Boundary reactions, extracellular space, both ways: D-Glucose; H2O; 2-Dehydro-D-gluconate; H+; 2-Oxobutanoate; 2-Phosphoglycolate; L-Leucine; 3-Methylbutanoic acid; L-alanine-D-glutamate-meso-2,6-diaminoheptanedioate; 4-Hydroxybenzaldehyde; L-Alanine; Chloride; Dextrin; Starch; L-Arabinose; Acetaldehyde; Phosphate; Ammonium; D-Alanine; L-Glutamine; L-Threonine; L-Arginine; Cys-Gly; Maltose; Maltotriose; D Arabinose; Fe3+; L-Lysine; L-Aspartate; Potassium; L-Proline; Beta-Alanine; Butanesulfonate; Benzoate; Calcium; Cellulose (n=6 repeating units); Choline sulfate; Citrate; Magnesium; Mn2+; Co2+; Zinc; Succinate; CO2; Coenzyme A; Cu2+; O2; L-Glutamate; Decanoate (n-C10:0); D-Lactate; Deoxyribose; D-Serine; DTMP; 1-deoxy-D-xylulose; Ethanolamine; Fe2+; Enterochelin; Fe-enterobactin; Sn-Glycero-3-phosphoethanolamine; D-Galactose; D-Gluconate; D-Glucarate; D-Glucuronate; Beta-1,3/1,4-glucan (Barley, n=6, Glc beta1->3,4 Glc); Beta-1,3/1,4-glucan (Barley, n=4, Glc beta1->3,4 Glc); D-Glutamate; Glycerol 3-phosphate; Glycine betaine; (R)-Glycerate; Glycolate; Glycerol; GMP; Hydrogen sulfide; Hexanesulfonate; 4-Hydroxyphenylacetate; Taurine; Isobutyrate; Indole 3 acetaldehyde; L-Isoleucine; Myo-Inositol; Lactose; L-Lactate; Laminaribiose; Laminarin (n=30 repeat units, beta -1,3 glc); Maltotetraose; Mannotetraose; Melibiose; Molybdate; Undecaprenyl diphosphate; UMP; Nitrate; Undecaprenyl diphosphate galactose-rhamnose-mannose-abequose-acetyl; Octanoate (n-C8:0); Phenylacetic acid; Phthiocerol dimycocerosate A (Mtb); (R)-Pantothenate; Propanal; Propionate (n-C3:0); Phenylpropanoate; Putrescine; Sulfate; Urate; L-Valine; Raffinose; Ribitol; Spermidine; Urea; D-Ribose; D-Sorbitol; Sulfur; Toluene; Undecaprenyl phosphate; Xylan (4 backbone units, 1 glcur side chain); Xylotriose; Xylobiose.
Boundary reactions, cytosol, leaves the system: P-Cresol; 4-Hydroxy-benzyl alcohol; 5'-deoxyribose; Bis-molybdopterin guanine dinucleotide; Heme O; Lipoate (protein bound); Siroheme.